# Lipoic acid metabolism - Staphylococcus lugdunensis N920143
KEGG pathway sln00785
Organism: Staphylococcus lugdunensis N920143 (Prokaryotes > Bacteria > Bacilli > Staphylococcus)
Projected from a reference pathway through KEGG orthologs, so not all of it need apply to this organism.
Class: Metabolism > Metabolism of cofactors and vitamins

[Pyruvate oxidation, pyruvate => acetyl-CoA (module M00307, complete in this genome)]
1) Pyruvate + Thiamin diphosphate => 2-(alpha-Hydroxyethyl)thiamine diphosphate. Pyruvate + Thiamin diphosphate <=> 2-(alpha-Hydroxyethyl)thiamine diphosphate + CO2 (R00014, EC 1.2.4.1). Catalysed by pyruvate dehydrogenase E1 component subunit alpha: pdhA (SLUG_17770); pyruvate dehydrogenase E1 component subunit beta: pdhB (SLUG_17760).
2) 2-(alpha-Hydroxyethyl)thiamine diphosphate + Enzyme N6-(lipoyl)lysine <=> [Dihydrolipoyllysine-residue acetyltransferase] S-acetyldihydrolipoyllysine + Thiamin diphosphate (R03270, EC 1.2.4.1). Catalysed by pyruvate dehydrogenase E1 component subunit alpha: pdhA; pyruvate dehydrogenase E1 component subunit beta: pdhB.
3) [Dihydrolipoyllysine-residue acetyltransferase] S-acetyldihydrolipoyllysine => Acetyl-CoA + Enzyme N6-(dihydrolipoyl)lysine. Acetyl-CoA + Enzyme N6-(dihydrolipoyl)lysine <=> CoA + [Dihydrolipoyllysine-residue acetyltransferase] S-acetyldihydrolipoyllysine (R02569, EC 2.3.1.12). Catalysed by pyruvate dehydrogenase E2 component (dihydrolipoyllysine-residue acetyltransferase): SLUG_02310, pdhC (SLUG_17750).
  Alternative to steps 1-3: Pyruvate => Acetyl-CoA. Pyruvate + CoA + NAD+ <=> Acetyl-CoA + CO2 + NADH + H+ (R00209, EC 1.2.1.104). Catalysed by pyruvate dehydrogenase E1 component subunit alpha: pdhA; pyruvate dehydrogenase E1 component subunit beta: pdhB; dihydrolipoyl dehydrogenase: SLUG_02280, SLUG_05120, bfmBC (SLUG_13940), pdhD (SLUG_17740); pyruvate dehydrogenase E2 component (dihydrolipoyllysine-residue acetyltransferase): SLUG_02310, pdhC.
4) Enzyme N6-(dihydrolipoyl)lysine <=> Enzyme N6-(lipoyl)lysine. Enzyme N6-(dihydrolipoyl)lysine + NAD+ <=> Enzyme N6-(lipoyl)lysine + NADH + H+ (R07618, EC 1.8.1.4). Catalysed by dihydrolipoyl dehydrogenase: SLUG_02280, SLUG_05120, bfmBC, pdhD.

[Glycine cleavage system (module M00621, complete in this genome)]
1) Glycine + Lipoylprotein <=> [Protein]-S8-aminomethyldihydrolipoyllysine + CO2 (R03425, EC 1.4.4.2). Catalysed by glycine cleavage system P protein (glycine dehydrogenase) subunit 1: SLUG_13760; glycine cleavage system P protein (glycine dehydrogenase) subunit 2: SLUG_13770.
2) [Protein]-S8-aminomethyldihydrolipoyllysine + Tetrahydrofolate <=> Dihydrolipoylprotein + 5,10-Methylenetetrahydrofolate + Ammonia (R04125, EC 2.1.2.10). Catalysed by glycine cleavage system T protein (aminomethyltransferase): gcvT (SLUG_13750).
3) Dihydrolipoylprotein <=> Lipoylprotein. Dihydrolipoylprotein + NAD+ <=> Lipoylprotein + NADH + H+ (R03815, EC 1.8.1.4). Catalysed by dihydrolipoyl dehydrogenase: SLUG_02280, SLUG_05120, bfmBC, pdhD.
4) From the substrate of step 2: Glycine + Tetrahydrofolate => Ammonia + 5,10-Methylenetetrahydrofolate. Glycine + Tetrahydrofolate + NAD+ <=> 5,10-Methylenetetrahydrofolate + Ammonia + CO2 + NADH + H+ (R01221, EC 1.4.1.27). Catalysed by glycine cleavage system P protein (glycine dehydrogenase) subunit 1: SLUG_13760; glycine cleavage system P protein (glycine dehydrogenase) subunit 2: SLUG_13770; dihydrolipoyl dehydrogenase: SLUG_02280, SLUG_05120, bfmBC, pdhD; glycine cleavage system T protein (aminomethyltransferase): gcvT; glycine cleavage system H protein: gcvH (SLUG_19880).

[Lipoic acid biosynthesis, animals and bacteria, octanoyl-ACP => dihydrolipoyl-H => dihydrolipoyl-E2 (module M00883, complete in this genome)]
1) Octanoyl-[acp] => [Glycine cleavage system H]-N6-octanoyl-L-lysine. Octanoyl-[acp] + Glycine cleavage system H <=> [Glycine cleavage system H]-N6-octanoyl-L-lysine + Acyl-carrier protein (R12428, EC 2.3.1.181). Catalysed by lipoyl(octanoyl) transferase: SLUG_13790.
2) [Glycine cleavage system H]-N6-octanoyl-L-lysine => Dihydrolipoylprotein. [Glycine cleavage system H]-N6-octanoyl-L-lysine + [Fe-S] cluster scaffold protein carrying a [4Fe-4S]2+ cluster + 2 S-Adenosyl-L-methionine + 2 Reduced [2Fe-2S] ferredoxin + 8 H+ <=> Dihydrolipoylprotein + [Fe-S] cluster scaffold protein + 2 Hydrogen sulfide + 4 Fe2+ + 2 L-Methionine + 2 5'-Deoxyadenosine + 2 Oxidized [2Fe-2S] ferredoxin (R12424, EC 2.8.1.8). Catalysed by lipoyl synthase: lipA (SLUG_19400).
3) Dihydrolipoylprotein => Enzyme N6-(dihydrolipoyl)lysine. Dihydrolipoylprotein + Lipoyl-carrier protein E2 <=> Glycine cleavage system H + Enzyme N6-(dihydrolipoyl)lysine (R12432, EC 2.3.1.204). Catalysed by lipoyl-[GcvH]:protein N-lipoyltransferase: SLUG_22120.

[Further reactions]
  [Lipoyl-carrier protein E2]-N6-octanoyl-L-lysine => Enzyme N6-(dihydrolipoyl)lysine. [Lipoyl-carrier protein E2]-N6-octanoyl-L-lysine + [Fe-S] cluster scaffold protein carrying a [4Fe-4S]2+ cluster + 2 S-Adenosyl-L-methionine + 2 Reduced [2Fe-2S] ferredoxin + 8 H+ <=> Enzyme N6-(dihydrolipoyl)lysine + [Fe-S] cluster scaffold protein + 2 Hydrogen sulfide + 4 Fe2+ + 2 L-Methionine + 2 5'-Deoxyadenosine + 2 Oxidized [2Fe-2S] ferredoxin (R12423, EC 2.8.1.8). Catalysed by lipoyl synthase: lipA.
  Links Enzyme N6-(dihydrolipoyl)lysine + 2-Methylpropanoyl-CoA and [Dihydrolipoyllysine-residue (2-methylpropanoyl)transferase] S-(2-methylpropanoyl)dihydrolipoyllysine. 2-Methylpropanoyl-CoA + Enzyme N6-(dihydrolipoyl)lysine <=> CoA + [Dihydrolipoyllysine-residue (2-methylpropanoyl)transferase] S-(2-methylpropanoyl)dihydrolipoyllysine (R02662, EC 2.3.1.168). Catalysed by 2-oxoisovalerate dehydrogenase E2 component (dihydrolipoyl transacylase): bfmB (SLUG_13970).
  Links Enzyme N6-(dihydrolipoyl)lysine + (S)-2-Methylbutanoyl-CoA and [Dihydrolipoyllysine-residue (2-methylpropanoyl)transferase] S-(2-methylbutanoyl)dihydrolipoyllysine. (S)-2-Methylbutanoyl-CoA + Enzyme N6-(dihydrolipoyl)lysine <=> CoA + [Dihydrolipoyllysine-residue (2-methylpropanoyl)transferase] S-(2-methylbutanoyl)dihydrolipoyllysine (R03174, EC 2.3.1.168). Catalysed by 2-oxoisovalerate dehydrogenase E2 component (dihydrolipoyl transacylase): bfmB.
  Links Enzyme N6-(dihydrolipoyl)lysine + 3-Methylbutanoyl-CoA and [Dihydrolipoyllysine-residue (2-methylpropanoyl)transferase] S-(3-methylbutanoyl)dihydrolipoyllysine. 3-Methylbutanoyl-CoA + Enzyme N6-(dihydrolipoyl)lysine <=> CoA + [Dihydrolipoyllysine-residue (2-methylpropanoyl)transferase] S-(3-methylbutanoyl)dihydrolipoyllysine (R04097, EC 2.3.1.168). Catalysed by 2-oxoisovalerate dehydrogenase E2 component (dihydrolipoyl transacylase): bfmB.
  2-Oxoglutarate + Thiamin diphosphate => 3-Carboxy-1-hydroxypropyl-ThPP. 2-Oxoglutarate + Thiamin diphosphate <=> 3-Carboxy-1-hydroxypropyl-ThPP + CO2 (R00621, EC 1.2.4.2). Catalysed by 2-oxoglutarate dehydrogenase E1 component: odhA (SLUG_15040).
  3-Carboxy-1-hydroxypropyl-ThPP + Enzyme N6-(lipoyl)lysine <=> [Dihydrolipoyllysine-residue succinyltransferase] S-succinyldihydrolipoyllysine + Thiamin diphosphate (R03316, EC 1.2.4.2). Catalysed by 2-oxoglutarate dehydrogenase E1 component: odhA.
  Links Thiamin diphosphate + 3-Methyl-2-oxobutanoic acid and 2-Methyl-1-hydroxypropyl-ThPP. 3-Methyl-2-oxobutanoic acid + Thiamin diphosphate <=> 2-Methyl-1-hydroxypropyl-ThPP + CO2 (R07599, EC 1.2.4.4). Catalysed by 2-oxoisovalerate dehydrogenase E1 component subunit alpha: bfmBAA (SLUG_13950); 2-oxoisovalerate dehydrogenase E1 component subunit beta: bfmBAB (SLUG_13960).
  Links 2-Methyl-1-hydroxypropyl-ThPP + Enzyme N6-(lipoyl)lysine and Thiamin diphosphate + [Dihydrolipoyllysine-residue (2-methylpropanoyl)transferase] S-(2-methylpropanoyl)dihydrolipoyllysine. 2-Methyl-1-hydroxypropyl-ThPP + Enzyme N6-(lipoyl)lysine <=> [Dihydrolipoyllysine-residue (2-methylpropanoyl)transferase] S-(2-methylpropanoyl)dihydrolipoyllysine + Thiamin diphosphate (R07600, EC 1.2.4.4). Catalysed by 2-oxoisovalerate dehydrogenase E1 component subunit alpha: bfmBAA; 2-oxoisovalerate dehydrogenase E1 component subunit beta: bfmBAB.
  Links Thiamin diphosphate + 4-Methyl-2-oxopentanoate and 3-Methyl-1-hydroxybutyl-ThPP. 4-Methyl-2-oxopentanoate + Thiamin diphosphate <=> 3-Methyl-1-hydroxybutyl-ThPP + CO2 (R07601, EC 1.2.4.4). Catalysed by 2-oxoisovalerate dehydrogenase E1 component subunit alpha: bfmBAA; 2-oxoisovalerate dehydrogenase E1 component subunit beta: bfmBAB.
  Links 3-Methyl-1-hydroxybutyl-ThPP + Enzyme N6-(lipoyl)lysine and Thiamin diphosphate + [Dihydrolipoyllysine-residue (2-methylpropanoyl)transferase] S-(3-methylbutanoyl)dihydrolipoyllysine. 3-Methyl-1-hydroxybutyl-ThPP + Enzyme N6-(lipoyl)lysine <=> [Dihydrolipoyllysine-residue (2-methylpropanoyl)transferase] S-(3-methylbutanoyl)dihydrolipoyllysine + Thiamin diphosphate (R07602, EC 1.2.4.4). Catalysed by 2-oxoisovalerate dehydrogenase E1 component subunit alpha: bfmBAA; 2-oxoisovalerate dehydrogenase E1 component subunit beta: bfmBAB.
  Links Thiamin diphosphate + (S)-3-Methyl-2-oxopentanoic acid and 2-Methyl-1-hydroxybutyl-ThPP. (S)-3-Methyl-2-oxopentanoic acid + Thiamin diphosphate <=> 2-Methyl-1-hydroxybutyl-ThPP + CO2 (R07603, EC 1.2.4.4). Catalysed by 2-oxoisovalerate dehydrogenase E1 component subunit alpha: bfmBAA; 2-oxoisovalerate dehydrogenase E1 component subunit beta: bfmBAB.
  Links 2-Methyl-1-hydroxybutyl-ThPP + Enzyme N6-(lipoyl)lysine and Thiamin diphosphate + [Dihydrolipoyllysine-residue (2-methylpropanoyl)transferase] S-(2-methylbutanoyl)dihydrolipoyllysine. 2-Methyl-1-hydroxybutyl-ThPP + Enzyme N6-(lipoyl)lysine <=> [Dihydrolipoyllysine-residue (2-methylpropanoyl)transferase] S-(2-methylbutanoyl)dihydrolipoyllysine + Thiamin diphosphate (R07604, EC 1.2.4.4). Catalysed by 2-oxoisovalerate dehydrogenase E1 component subunit alpha: bfmBAA; 2-oxoisovalerate dehydrogenase E1 component subunit beta: bfmBAB.
  [Dihydrolipoyllysine-residue succinyltransferase] S-glutaryldihydrolipoyllysine => Enzyme N6-(dihydrolipoyl)lysine + Glutaryl-CoA. Glutaryl-CoA + Enzyme N6-(dihydrolipoyl)lysine <=> CoA + [Dihydrolipoyllysine-residue succinyltransferase] S-glutaryldihydrolipoyllysine (R02571, EC 2.3.1.61). Catalysed by 2-oxoglutarate dehydrogenase E2 component (dihydrolipoamide succinyltransferase): odhB (SLUG_15030).
  [Dihydrolipoyllysine-residue succinyltransferase] S-succinyldihydrolipoyllysine => Succinyl-CoA + Enzyme N6-(dihydrolipoyl)lysine. Succinyl-CoA + Enzyme N6-(dihydrolipoyl)lysine <=> CoA + [Dihydrolipoyllysine-residue succinyltransferase] S-succinyldihydrolipoyllysine (R02570, EC 2.3.1.61). Catalysed by 2-oxoglutarate dehydrogenase E2 component (dihydrolipoamide succinyltransferase): odhB.
  (R)-Lipoate => Lipoyl-AMP. ATP + (R)-Lipoate <=> Diphosphate + Lipoyl-AMP (R07770, EC 6.3.1.20). Catalysed by lipoate---protein ligase: SLUG_02530, SLUG_18350.
  Octanoic acid => [Lipoyl-carrier protein E2]-N6-octanoyl-L-lysine. ATP + Octanoic acid + Lipoyl-carrier protein E2 <=> [Lipoyl-carrier protein E2]-N6-octanoyl-L-lysine + AMP + Diphosphate (R12429, EC 6.3.1.20). Catalysed by lipoate---protein ligase: SLUG_02530, SLUG_18350.
  (R)-Lipoate => Lipoylprotein. ATP + (R)-Lipoate + Glycine cleavage system H <=> Lipoylprotein + AMP + Diphosphate (R12433, EC 6.3.1.20). Catalysed by lipoate---protein ligase: SLUG_02530, SLUG_18350.
  Dihydrolipoate => Dihydrolipoyl-AMP. ATP + Dihydrolipoate <=> Dihydrolipoyl-AMP + Diphosphate (R12434). Catalysed by lipoate---protein ligase: SLUG_02530, SLUG_18350.
  (R)-Lipoate => Enzyme N6-(lipoyl)lysine. ATP + (R)-Lipoate + Lipoyl-carrier protein E2 <=> Enzyme N6-(lipoyl)lysine + AMP + Diphosphate (R12449, EC 6.3.1.20). Catalysed by lipoate---protein ligase: SLUG_02530, SLUG_18350.

[Modules complete in this genome]
  Glycine cleavage system (M00621)
  Pyruvate oxidation, pyruvate => acetyl-CoA (M00307)
  Lipoic acid biosynthesis, animals and bacteria, octanoyl-ACP => dihydrolipoyl-H => dihydrolipoyl-E2 (M00883)
